Model Exported from COBRA Toolbox (turnbaughlab/2022_Elenta_metabolicReconstructions): Pyrimidine catabolism
Organism: an organism or community that the file does not name
11 reactions and 12 genes.

- dUTP + H2O -> dUMP + H+ + Diphosphate in the cytoplasm. DUTP Diphosphatase (EC 3.6.1.-, 3.6.1.23, 3.6.1.9), encoded by Eggerthella_lenta_ATCC25559.CDS.209 or Eggerthella_lenta_ATCC25559.CDS.209_CDS or Eggerthella_lenta_ATCC25559.CDS.636 or Eggerthella_lenta_ATCC25559.CDS.636_CDS.
- dUMP + H2O -> Deoxyuridine + phosphate in the cytoplasm. 5-Nucleotidase (dUMP) (EC 3.1.3.5, 3.1.3.89), encoded by Eggerthella_lenta_ATCC25559.CDS.1857_CDS or Eggerthella_lenta_ATCC25559.CDS.1857.
- H2O + UMP -> phosphate + Uridine in the cytoplasm. 5-Nucleotidase (UMP) (EC 3.1.3.5), encoded by Eggerthella_lenta_ATCC25559.CDS.1857_CDS or Eggerthella_lenta_ATCC25559.CDS.1857.
- dCMP + H2O -> Deoxycytidine + phosphate in the cytoplasm. 5-Nucleotidase (dCMP) (EC 3.1.3.5, 3.1.3.89), encoded by Eggerthella_lenta_ATCC25559.CDS.1857 or Eggerthella_lenta_ATCC25559.CDS.1857_CDS.
- Deoxycytidine + H2O + H+ -> Deoxyuridine + Ammonium in the cytoplasm. Deoxycytidine Deaminase (EC 3.5.4.5), encoded by Eggerthella_lenta_ATCC25559.CDS.2233 or Eggerthella_lenta_ATCC25559.CDS.2233_CDS.
- CMP + H2O -> Cytidine + phosphate in the cytoplasm. 5-Nucleotidase (CMP) (EC 3.1.3.5, 3.1.3.91), encoded by Eggerthella_lenta_ATCC25559.CDS.1857_CDS or Eggerthella_lenta_ATCC25559.CDS.1857.
- Cytidine + H2O + H+ -> Ammonium + Uridine in the cytoplasm. Cytidine Deaminase (EC 3.5.4.5), encoded by Eggerthella_lenta_ATCC25559.CDS.2233_CDS or Eggerthella_lenta_ATCC25559.CDS.2233.
- dTMP + H2O -> phosphate + Thymidine in the cytoplasm. 5-Nucleotidase (dTMP) (EC 3.1.3.35, 3.1.3.5, 3.1.3.89), encoded by Eggerthella_lenta_ATCC25559.CDS.1857_CDS or Eggerthella_lenta_ATCC25559.CDS.1857.
- 5,6-dihydrouracil + NAD+ -> H+ + NADH + uracil in the cytoplasm. 5, 6-Dihydrouracil:NAD+ Oxidoreductase, encoded by Eggerthella_lenta_ATCC25559.CDS.371_CDS or Eggerthella_lenta_ATCC25559.CDS.371.
- H+ + NADH + Thymine -> 5,6-dihydrothymine + NAD+ in the cytoplasm. 5, 6-Dihydrothymine:NAD+ Oxidoreductase (EC 1.3.1.1), encoded by Eggerthella_lenta_ATCC25559.CDS.371 or Eggerthella_lenta_ATCC25559.CDS.371_CDS.
- (S)-dihydroorotate + NAD+ <-> H+ + NADH + Orotate in the cytoplasm. NAD dependent dihydoorotic acid dehydrogenase, encoded by 479437.5.1718_11.peg or 479437.5.1719_10.peg.

Genes: Eggerthella_lenta_ATCC25559.CDS.2233_CDS, Eggerthella_lenta_ATCC25559.CDS.2233, Eggerthella_lenta_ATCC25559.CDS.209, Eggerthella_lenta_ATCC25559.CDS.209_CDS, Eggerthella_lenta_ATCC25559.CDS.636, Eggerthella_lenta_ATCC25559.CDS.636_CDS, Eggerthella_lenta_ATCC25559.CDS.1857_CDS, Eggerthella_lenta_ATCC25559.CDS.1857, Eggerthella_lenta_ATCC25559.CDS.371_CDS, Eggerthella_lenta_ATCC25559.CDS.371, 479437.5.1718_11.peg, 479437.5.1719_10.peg